One subsystem of I48 (AGStecher/OMM12-Resource), a genome-scale metabolic model of Bacteroides caecimuris: 5 reactions and 2 genes.

- ATP + L-Glutamate + Dihydropteroate → H+ + ADP + Phosphate + Dihydrofolate in the cytosol. 7,8-dihydropteroate:L-glutamate ligase (ADP-forming) (EC 6.3.2.12), no gene assigned.
- ATP + Formate + Tetrahydrofolate → ADP + Phosphate + 10-Formyltetrahydrofolate in the cytosol. Formate:tetrahydrofolate ligase (ADP-forming) (EC 6.3.4.3), encoded by QQR17417_1.
- ATP + L-Glutamate + 10-Formyltetrahydrofolate → H+ + ADP + Phosphate + 10-Formyl-THF-L-glutamate in the cytosol. 10-Formyltetrahydrofolate:L-glutamate ligase (ADP-forming) (EC 6.3.2.12), no gene assigned.
- H2O + Glycine + 5-10-Methylenetetrahydrofolate ⇌ L-Serine + Tetrahydrofolate in the cytosol. 5,10-Methylenetetrahydrofolate:glycine hydroxymethyltransferase (EC 2.1.2.1), encoded by QQR17418_1.
- L-Serine + H4MPT → H2O + Glycine + 5,10-Methylenetetrahydromethanopterin in the cytosol. 5,10-methylenetetrahydromethanopterin:glycine hydroxymethyltransferase (EC 2.1.2.1), encoded by QQR17418_1. Closed in the default model.

Subsystem: folate polyglutamylation